erythro-tetrahydrobiopterin biosynthesis I in an organism or community that the file does not name
Subsystem of YL27 (AGStecher/OMM12-Resource), a genome-scale metabolic model of an organism or community that the file does not name. It holds 5 reactions and 1 gene.

1. GTP 7,8-8,9-dihydrolase, EC 3.5.4.16
   H2O + GTP → 2 H+ + Formate + 7,8-Dihydroneopterin 3'-triphosphate  (cytosol)
   Genes: QQR09500_1
   KEGG R00424; MetaNetX MNXR100453

2. formamidopyrimidine nucleoside triphosphate amidohydrolase, EC 3.5.4.16
   H2O + Formamidopyrimidine nucleoside triphosphate ⇌ H+ + Formate + 2,5-Diaminopyrimidine nucleoside triphosphate  (cytosol)
   Genes: QQR09500_1
   MetaNetX MNXR105382

3. 2,5-Diaminopyrimidine nucleoside triphosphate mutase, EC 3.5.4.16
   2,5-Diaminopyrimidine nucleoside triphosphate ⇌ 2,5-Diamino-6-(5'-triphosphoryl-3',4'-trihydroxy-2'-oxopentyl)- amino-4-oxopyrimidine  (cytosol)
   Genes: QQR09500_1
   KEGG R05048; MetaNetX MNXR105383

4. 2-Amino-4-hydroxy-6-(erythro-1,2,3-trihydroxypropyl) dihydropteridine triphosphate hydrolase, EC 3.5.4.16
   2,5-Diamino-6-(5'-triphosphoryl-3',4'-trihydroxy-2'-oxopentyl)- amino-4-oxopyrimidine → H2O + 7,8-Dihydroneopterin 3'-triphosphate  (cytosol)
   Genes: QQR09500_1
   KEGG R04639; MetaNetX MNXR105370

5. GTP 8,9-hydrolase, EC 3.5.4.16
   H2O + GTP → H+ + Formamidopyrimidine nucleoside triphosphate  (cytosol)
   Genes: QQR09500_1
   MetaNetX MNXR105308